Gut microbiome atlas model msp_1009, a genome-scale metabolic model of Senegalimassilia anaerobia (metagenomic species pangenome msp_1009): subsystems with one or two reactions
The model file names no subsystems; reactions are grouped by the subsystem or pathway that their identifiers have in BiGG, VMH, KEGG or MetaCyc, so a group may be only a fragment of its pathway.

(aminomethyl)phosphonate degradation
1. Pyrophosphate phosphohydrolase, EC 3.6.1.1
   H2O + PPi → 2 Phosphate + 2 H+  (cytosol)

superoxide radicals degradation
1. Superoxide:superoxide oxidoreductase, EC 1.15.1.1
   2 O2- → O2 + H2O2  (cytosol)

D-Alanine metabolism
1. L-Alanine racemase, EC 5.1.1.1
   L-Alanine ⇌ D-Alanine  (cytosol)
2. D-AlanineD-Alanine ligase (ADP-forming), EC 6.3.2.4
   ATP + 2 D-Alanine → ADP + Phosphate + H+ + Ala-Ala  (cytosol)

Synthesis and degradation of ketone bodies
1. (S)-3-Hydroxy-3-methylglutaryl-CoA acetoacetate-lyase, EC 4.1.3.4
   HMG-CoA ⇌ Acetyl-CoA + Acetoacetate  (cytosol)
2. Succinyl-CoA:3-oxo-acid CoA-transferase, EC 2.8.3.5
   Succinyl-CoA + Acetoacetate ⇌ Succinate + Acetoacetyl-CoA  (cytosol)

superpathway of chorismate metabolism
1. GTP 7,8-8,9-dihydrolase, EC 3.5.4.16
   H2O + GTP → Formate + H+ + 7,8-Dihydroneopterin 3'-triphosphate  (cytosol)

S-methyl-5-thio-alpha-D-ribose 1-phosphate degradation II
1. O-Acetyl-L-homoserine acetate-lyase (adding methanethiol), EC 2.5.1.49, 4.2.99.10
   MTTL + O-Acetyl-L-homoserine → Acetate + L-Methionine + H+  (cytosol)

Phosphonate and phosphinate metabolism
1. Phosphoenolpyruvate 2,3-phosphonomutase, EC 5.4.2.9
   Phosphoenolpyruvate → H+ + 3-Phosphonopyruvate  (cytosol)
2. acetyl-CoA:demethylphosphinothricin N-acetyltransferase, EC 2.3.1.-, 2.3.1.183
   Acetyl-CoA + Demethylphosphinothricin ⇌ CoA + N-Adpt  (cytosol)

sorbitol biosynthesis II
1. D-Glucose:D-fructose oxidoreductase, EC 1.1.99.28
   D-Glucose + D-Fructose → Gluconolactone + Sorbitol  (cytosol)

beta-alanine biosynthesis II
1. Propanoate:CoA ligase (AMP-forming), EC 6.2.1.17, 6.2.1.1
   ATP + CoA + H+ + Propionate → PPi + AMP + Propionyl-CoA  (cytosol)

choline-O-sulfate degradation
1. Choline sulfate sulfohydrolase, EC 3.1.6.6
   H2O + Choline sulfate → Sulfate + H+ + Choline  (cytosol)

Carbon fixation in photosynthetic organisms
1. D-Fructose 6-phosphate:D-glyceraldehyde-3-phosphate glycolaldehyde, EC 2.2.1.1
   D-fructose-6-phosphate + Glyceraldehyde3-phosphate ⇌ D-Xylulose5-phosphate + D-Erythrose4-phosphate  (cytosol)
2. Sedoheptulose 1,7-bisphosphate D-glyceraldehyde-3-phosphate-lyase, EC 4.1.2.13
   Sedoheptulose 1,7-bisphosphate ⇌ Glycerone-phosphate + D-Erythrose4-phosphate  (cytosol)

Biotin metabolism
1. Biotin:CoA ligase (AMP-forming), EC 6.2.1.11, 6.3.4.9, 6.3.4.10, 6.3.4.11, 6.3.4.15
   PPi + Biotinyl-5-AMP → ATP + H+ + BIOT  (cytosol)
2. Biotinyl-5'-AMP:apo-[carboxylase] ligase (AMP-forming), EC 6.3.4.9, 6.3.4.10, 6.3.4.11, 6.3.4.15
   Biotinyl-5-AMP + Apo-[carboxylase] → AMP + Holo-[carboxylase]  (cytosol)

Sphingolipid metabolism
1. D-Glucosyl-N-acylsphingosine glucohydrolase, EC 3.2.1.45
   H2O + Glucocerebroside → D-Glucose + Ceramide  (cytosol)
2. Sulfatide sulfohydrolase, EC 3.1.6.1, 3.1.6.8
   H2O + Sulfatide → Sulfate + H+ + Cerebroside  (cytosol)

succinoglycan biosynthesis
1. UDP galactose:undecaprenyl-phosphate galactose phosphotransferase, EC 2.7.8.6
   UDP-galactose + Undecaprenylphosphate ⇌ UMP + alpha-D-Galactosyl-diphosphoundecaprenol  (cytosol)

L-idonate degradation
1. D-Gluconate:NAD+ 5-oxidoreductase, EC 1.1.1.69
   NADH + H+ + 5-Dehydrogluconate → NAD + GLCN  (cytosol)
2. D-Gluconate:NADP+ 5-oxidoreductase, EC 1.1.1.69
   NADPH + H+ + 5-Dehydrogluconate → NADP + GLCN  (cytosol)

sedoheptulose bisphosphate bypass
1. ATP:Sedoheptulose 7-phosphate 1-phosphotransferase, EC 2.7.1.11
   ATP + Sedoheptulose7-phosphate → ADP + Sedoheptulose 1,7-bisphosphate  (cytosol)

C5-Branched dibasic acid metabolism
1. cis-Aconitate carboxy-lyase, EC 4.1.1.6
   H+ + cis-Aconitate → CO2 + Itaconate  (cytosol)

L-lysine biosynthesis I
1. L-Aspartate-4-semialdehyde hydro-lyase (adding pyruvate and, EC 4.2.1.52
   Pyruvate + L-Aspartate4-semialdehyde → 2 H2O + H+ + Dihydrodipicolinate  (cytosol)

Ascorbate and aldarate metabolism
1. D-Glucuronolactone:NAD+ oxidoreductase, EC 1.2.1.3
   2 H2O + NAD + Glucurone → NADH + 3 H+ + D-Glucarate  (cytosol)

methylglyoxal degradation VI
1. (R)-Propane-1,2-diol:NAD+ oxidoreductase, EC 1.1.1.77
   NADH + H+ + D-Lactaldehyde → NAD + (R)-1,2-Propanediol  (cytosol)

Lysine degradation
1. 4-Trimethylammoniobutanal:NAD+ 1-oxidoreductase, EC 1.2.1.3, 1.2.1.47
   H2O + NAD + 4-Trimethylammoniobutanal → NADH + 2 H+ + gamma-butyrobetaine  (cytosol)
2. 5,10-Methylenetetrahydrofolate:glycine hydroxymethyltransferase, EC 2.1.2.1, 4.1.2.-
   Glycine + 4-Trimethylammoniobutanal ⇌ 3-Hydroxy-N6,N6,N6-trimethyl-L-lysine  (cytosol)

Lipopolysaccharide biosynthesis
1. 3-Deoxy-D-manno-octulosonate-8-phosphate 8-phosphohydrolase, EC 3.1.3.45
   H2O + 3-Deoxy-D-manno-octulosonate8-phosphate → Phosphate + H+ + KDO  (cytosol)

superpathway of seleno-compound metabolism
1. O3-Acetyl-L-serine acetate-lyase (adding hydrogen sulfide), EC 2.5.1.47
   O-Acetyl-L-serine + Selenide ⇌ Acetate + H+ + Selenocysteine  (cytosol)

arachidonate metabolites biosynthesis
1. (5-Glutamyl)-peptide:amino-acid 5-glutamyltransferase, EC 2.3.2.2
   H2O + Leukotriene C4 ⇌ L-Glutamate + LTD4  (cytosol)

Steroid hormone biosynthesis
1. Estrone 3-sulfate sulfohydrolase, EC 3.1.6.1
   H2O + Estrone 3-sulfate → Sulfate + H+ + Estrone  (cytosol)

D-Arginine and D-ornithine metabolism
1. D-threo-2,4-diaminopentanoate:NADP+ oxidoreductase(phosphorylating), EC 1.2.1.12, 1.4.1.12
   H2O + NADP + 2,4-Diaminopentanoate ⇌ NADPH + NH3 + H+ + 2-Amino-4-oxopentanoate  (cytosol)

enterobacterial common antigen biosynthesis
1. dTDP-4-amino-4,6-dideoxy-D-galactose:2-oxoglutarate aminotransferase, EC 2.6.1.59, 2.6.1.33
   2-Oxoglutarate + dTDP-4-amino-4,6-dideoxy-D-galactose → L-Glutamate + dTDP-4-oxo-6-deoxy-D-glucose  (cytosol)

Phenylpropanoid biosynthesis
1. beta-D-Glucosyl-2-coumarinate glucohydrolase, EC 3.2.1.21
   H2O + beta-D-Glucosyl-2-coumarinate → D-Glucose + 2-Coumarinate  (cytosol)

Styrene degradation
1. AMID5, EC 3.5.1.4
   H2O + Acrylamide → NH3 + Acrylate  (cytosol)

poly(ribitol phosphate) wall teichoic acid biosynthesis I (B. subtilis)
1. UDP-N-acetyl-D-mannosamine:N-acetyl-beta-D-, EC 2.4.1.187
   UDP-N-acetyl-D-mannosamine + Undecaprenyl diphospho N-acetyl-glucosamine ⇌ UDP + N-Acetyl-beta-D-mannosaminyl-1,4-N-acetyl-D- glucosaminyldiphosphoundecaprenol  (cytosol)

Aminobenzoate degradation
1. Acylamide aminohydrolase, EC 3.5.1.4
   H2O + Benzamide → NH3 + Benzoate  (cytosol)

unsaturated, even numbered fatty acid beta-oxidation
1. rxn03874, EC 4.2.1.17
   H2O + Crotonyl-CoA ⇌ 3-Hydroxybutanoyl-CoA  (cytosol)

Butirosin and neomycin biosynthesis
1. FMNH2:NAD+ oxidoreductase, EC 1.5.1.29
   NADH + FMN + H+ → NAD + FMNH2  (cytosol)
2. FMNH2:NADP+ oxidoreductase, EC 1.5.1.29
   NADPH + FMN + H+ → NADP + FMNH2  (cytosol)

Polyketide sugar unit biosynthesis
1. rxn04285, EC 2.6.1.89
   2-Oxoglutarate + dTDP-3-amino-3,6-dideoxy-D-glucose → L-Glutamate + dTDP-3-oxo-6-deoxy-D-glucose  (cytosol)
2. rxn04288, EC 2.6.1.-
   2-Oxoglutarate + dTDP-3-amino-3,4,6-trideoxy-D-glucose → L-Glutamate + dTDP-3-oxo-4,6-dideoxy-D-glucose  (cytosol)

Biosynthesis of ansamycins
1. sedoheptulose-7-phosphate:D-glyceraldehyde-3-phosphate, EC 2.2.1.1
   ribose-5-phosphate + Aminofructose 6-phosphate → Sedoheptulose7-phosphate + Iminoerythrose 4-phosphate  (cytosol)

Bisphenol degradation
1. aryl-ester hydrolase, EC 3.1.1.2
   Acetate + Quinol → H2O + 4-Hydroxyphenylacetate  (cytosol)

Caprolactam degradation
1. dicarboxylate acyl-coa dehydrogenase (c6:0), EC 1.3.99.-
   FADH2 + 5-Carboxy-2-pentenoyl-CoA → FAD + Adipyl-CoA  (cytosol)

adenosylcobalamin biosynthesis II (aerobic)
1. S-adenosyl-L-methionine:precorrin-1 C-methyltransferase, EC 2.1.1.107
   S-Adenosyl-homocysteine + H+ + Precorrin 2 → S-Adenosyl-L-methionine + Precorrin 1  (cytosol)
2. S-adenosyl-L-methionine:uroporphyrinogen-III C-methyltransferase, EC 2.1.1.107
   S-Adenosyl-homocysteine + H+ + Precorrin 1 → S-Adenosyl-L-methionine + UroporphyrinogenIII  (cytosol)

oxalate degradation II
1. formyl-CoA:oxalate CoA-transferase, EC 2.8.3.16
   Oxalate + Formyl-CoA ⇌ Formate + Oxalyl-CoA  (cytosol)

hydrogen oxidation II (aerobic, NAD)
1. Hydrogen:NAD+ oxidoreductase, EC 1.12.1.2
   NAD + H2 → NADH + H+  (cytosol)

N-Glycan biosynthesis
1. GDPmannose:dolichyl-phosphate O-beta-D-mannosyltransferase, EC 2.4.1.83
   GDP-mannose + Dolichyl phosphate ⇌ GDP + Dolichyl phosphate D-mannose  (cytosol)

S-adenosyl-L-methionine cycle I
1. S-(5-deoxy-D-ribos-5-yl)-L-homocysteine homocysteine-lyase, EC 4.4.1.21
   S-Ribosylhomocysteine → Homocysteine + 4-5-dihydroxy-2-3-pentanedione  (cytosol)

arsenate detoxification I (glutaredoxin)
1. S-adenosyl-L-methionine:methylarsonite As-methyltransferase, EC 2.1.1.137
   S-Adenosyl-L-methionine + Methylarsonite ⇌ S-Adenosyl-homocysteine + 2 H+ + Cacodylate  (cytosol)

Penicillin and cephalosporin biosynthesis
1. Penicillin hydrolase, EC 3.5.2.6
   H2O + Penam → H+ + Penicilloic acid  (cytosol)

hydrogen oxidation III (anaerobic, NADP)
1. hydrogen:NADP+ oxidoreductase, EC 1.12.1.2
   NADP + H2 → NADPH + H+  (cytosol)

UREA CYCLE
1. rxn07456, EC 6.3.5.5
   2 ATP + NH3 + H2CO3 → 2 ADP + Phosphate + H+ + Carbamoylphosphate  (cytosol)

Biosynthesis of unsaturated fatty acids
1. rxn07573, EC 1.1.1.-
   NADPH + H+ + 3-Oxostearoyl-CoA → NADP + 3-Hydroxystearoyl-CoA  (cytosol)

Geraniol degradation
1. 3-hydroxy-5-methylhex-4-enoyl-CoA hydro-lyase, EC 4.2.1.17
   H2O + (2E)-5-Methylhexa-2,4-dienoyl-CoA → 3-Hydroxy-5-methylhex-4-enoyl-CoA  (cytosol)

superpathway of fatty acid biosynthesis II (plant)
1. enoyl-[acyl-carrier-protein] reductase (NADH) (n-C16:0), EC 1.3.1.9
   NADH + H+ + (2E)-Hexadecenoyl-[acp] → NAD + Palmitoyl-ACP  (cytosol)

superpathway of branched chain amino acid biosynthesis
1. ketol-acid reductoisomerase (2-Acetolactate), EC 1.1.1.86
   NADPH + H+ + 2-Aceto-2-hydroxybutanoate → NADP + 2,3-Dihydroxy-3-methylvalerate  (cytosol)

superpathway of phospholipid biosynthesis I (bacteria)
1. stearoyl-glycerol-3-phosphate O-acyltransferase, EC 2.3.1.15
   Glycerol-3-phosphate + strcoa → CoA + 1-octadecanoyl-sn-glycerol 3-phosphate  (cytosol)

Arachidonic acid metabolism
1. (5-Glutamyl)-peptide:amino-acid 5-glutamyltransferase, EC 2.3.2.2
   Leukotriene C4 + Amino acid ⇌ LTD4 + 5-L-Glutamyl amino acid  (cytosol)

1,5-anhydrofructose degradation
1. 1,5-anhydro-D-mannitol:NADP+ oxidoreductase, EC 1.1.1.292
   NADPH + H+ + 1,5-Anhydro-D-fructose → NADP + 1,5-Anhydro-D-mannitol  (cytosol)

ketogluconate metabolism
1. 2-dehydro-L-idonate:NADP+ 5-oxidoreductase, EC 1.1.1.274
   NADP + L-Sorbosonate ⇌ NADPH + H+ + 2,5-diketo-D-gluconate  (cytosol)

ATP biosynthesis
1. ATP synthase (four protons for one ATP) (periplasm), EC 3.6.3.14, 7.1.2.2
   ADP [cytosol] + Phosphate [cytosol] + 4 H+ [extracellularC] → H2O [cytosol] + ATP [cytosol] + 3 H+ [cytosol]

L-leucine degradation I
1. 4-Methyl-2-oxopentanoate:NAD+ oxidoreductase, EC 1.2.1.25
   ADP + Phosphate + Isovaleryl-CoA → ATP + CoA + Isovaleric acid  (cytosol)